One subsystem of Lactobacillus curvatus strain KG6 (Tjmoutinho/Lactobacillus), a genome-scale metabolic model of Latilactobacillus curvatus: 10 reactions and 6 genes.
The model file names no subsystems; reactions are grouped by the subsystem or pathway that their identifiers have in BiGG, VMH, KEGG or MetaCyc, so a group may be only a fragment of its pathway.

reaction | equation | compartment | EC | gene rule | PMID
5,10-methylenetetrahydrofolate:NADP+ oxidoreductase | NADP + 5-10-Methylenetetrahydrofolate <-> NADPH + 5-10-Methenyltetrahydrofolate | cytosol | 1.5.1.5 | 28038__SBML_DOT0SBML_DOT__peg_._1469 and 28038__SBML_DOT0SBML_DOT__peg_._1469 | -
5,10-Methenyltetrahydrofolate 5-hydrolase(decyclizing) | H2O + 5-10-Methenyltetrahydrofolate <-> H+ + 10-Formyltetrahydrofolate | cytosol | 3.5.4.9 | 28038__SBML_DOT0SBML_DOT__peg_._978 or (28038__SBML_DOT0SBML_DOT__peg_._1469 and 28038__SBML_DOT0SBML_DOT__peg_._1469) | -
Formate:tetrahydrofolate ligase (ADP-forming) | ATP + Formate + Tetrahydrofolate <-> ADP + Phosphate + 10-Formyltetrahydrofolate | cytosol | 6.3.4.3 | 28038__SBML_DOT0SBML_DOT__peg_._978 | -
rxn03005 | 2 H+ + Tetrahydrofolate + N-Formyl-GAR <-> H2O + 5-10-Methenyltetrahydrofolate + GAR | cytosol | 2.1.2.2 | 28038__SBML_DOT0SBML_DOT__peg_._1481 | -
S-Aminomethyldihydrolipoylprotein:(6S)-tetrahydrofolate aminomethyltransferase (ammonia-forming) | H2O + 5-10-Methenyltetrahydrofolate <-> H+ + 5-Formyltetrahydrofolate | cytosol | 2.1.2.10 | 28038__SBML_DOT0SBML_DOT__peg_._1481 | -
5-Formyltetrahydrofolate:L-glutamate N-formiminotransferase | L-Glutamate + 5-Formyltetrahydrofolate <-> H+ + Tetrahydrofolate + N-Formyl-L-glutamate | cytosol | 2.1.2.5 | 28038__SBML_DOT0SBML_DOT__peg_._1456 | -
5,6,7,8-Tetrahydrofolate:NADP+ oxidoreductase | NADP + Tetrahydrofolate <-> NADPH + H+ + Dihydrofolate | cytosol | 1.5.1.3 | 28038__SBML_DOT0SBML_DOT__peg_._920 | -
Dihydrofolate:NADP+ oxidoreductase | NADP + Dihydrofolate <-> NADPH + H+ + Folate | cytosol | 1.5.1.3 | 28038__SBML_DOT0SBML_DOT__peg_._920 | -
5-Formyltetrahydrofolate cyclo-ligase (ADP-forming) | ATP + 5-Formyltetrahydrofolate -> ADP + Phosphate + 5-10-Methenyltetrahydrofolate | cytosol | 6.3.3.2 | 28038__SBML_DOT0SBML_DOT__peg_._1404 | -
5-methyltetrahydrofolate:NADP+ oxidoreductase | NADPH + H+ + 5-10-Methylenetetrahydrofolate -> NADP + 5-Methyltetrahydrofolate | cytosol | 1.5.1.20 | - | -

Genes: 28038__SBML_DOT0SBML_DOT__peg_._1469, 28038__SBML_DOT0SBML_DOT__peg_._1456, 28038__SBML_DOT0SBML_DOT__peg_._978, 28038__SBML_DOT0SBML_DOT__peg_._1404, 28038__SBML_DOT0SBML_DOT__peg_._1481, 28038__SBML_DOT0SBML_DOT__peg_._920

Subsystem: One carbon pool by folate